Organism: Saccharomyces cerevisiae S288C
Source: YMDB

Proteins:
Probable 1-acyl-sn-glycerol-3-phosphate acyltransferase (SLC1, YDL052C, P33333); Glycerol-3-phosphate O-acyltransferase 1 (GPT1, YBL011W, P32784); Glycerol-3-phosphate O-acyltransferase 2 (GPT2, YKR067W, P36148); Lysophospholipid acyltransferase (ALE1, YOR175C, Q08548); CDP-diacylglycerol--glycerol-3-phosphate 3-phosphatidyltransferase (PGS1, YCL004W, P25578); Phosphatidate cytidylyltransferase (CDS1, YBR029C, P38221); Cardiolipin synthase (CRD1, YDL142C, Q07560); Lipase 5 (TGL5, YOR081C, Q12043); Lipase 4 (TGL4, YKR089C, P36165); Phosphatidylglycerophosphatase GEP4, mitochondrial (GEP4, YHR100C, P38812); Taz1p (N1NWI7); Cld1p (N1P9W4); Mitochondrial distribution and morphology protein 35 (MDM35, YKL053C-A, O60200); Mitochondrial distribution and morphology protein 10 (MDM10, YAL010C, P18409); Maintenance of mitochondrial morphology protein 1 (MMM1, YLL006W, P41800); Mitochondrial distribution and morphology protein 34 (MDM34, YGL219C, P53083); Phosphatidate cytidylyltransferase, mitochondrial (TAM41, YGR046W, P53230); Protein UPS1, mitochondrial (UPS1, YLR193C, Q05776); Lysophosphatidic acid:oleoyl-CoA acyltransferase 1 (LOA1, YPR139C, Q06508); Mitochondrial distribution and morphology protein 12 (MDM12, YOL009C, Q92328)

Metabolites:
Coenzyme A; Glycerol 3-phosphate; Pyrophosphate; LPA(16:0/0:0); Cytidine triphosphate; Palmityl-CoA; Dihydroxyacetone phosphate; Cytidine monophosphate; NADPH; NADP; hexadec-2-enoyl-CoA; palmitoyl-CoA; hydron; water; phosphate; PA(16:0/16:1(9Z)); CL(15:1(11Z)/15:1(11Z)/16:0/26:1(11Z)); 1-MLCL(0:0/16:0/16:0/16:0); 2-MLCL(16:0/16:0/16:0/0:0); CDP-DG(15:1(11Z)/15:1(11Z)); CDP-DG(16:0/26:1(11Z)); PA(15:1(11Z)/15:1(11Z)); PGP(15:1(11Z)/15:1(11Z)); PG(15:1(11Z)/15:1(11Z)); Glycerone phosphate

Reactions of these enzymes among the pathway's metabolites:
1. PA(15:1(11Z)/15:1(11Z)) + Hydrogen Ion + Cytidine triphosphate => Pyrophosphate + CDP-DG(15:1(11Z)/15:1(11Z)); enzyme: Phosphatidate cytidylyltransferase (CDS1), Phosphatidate cytidylyltransferase, mitochondrial (TAM41)
2. CDP-DG(15:1(11Z)/15:1(11Z)) + Glycerol 3-phosphate => PGP(15:1(11Z)/15:1(11Z)) + Hydrogen Ion + Cytidine monophosphate; enzyme: CDP-diacylglycerol--glycerol-3-phosphate 3-phosphatidyltransferase (PGS1)
3. PGP(15:1(11Z)/15:1(11Z)) + Water => Phosphate + PG(15:1(11Z)/15:1(11Z)); enzyme: Phosphatidylglycerophosphatase GEP4, mitochondrial (GEP4)
4. PG(15:1(11Z)/15:1(11Z)) + CDP-DG(16:0/26:1(11Z)) => Cytidine monophosphate + Hydrogen Ion + CL(15:1(11Z)/15:1(11Z)/16:0/26:1(11Z)); enzyme: Cardiolipin synthase (CRD1)
5. CL(15:1(11Z)/15:1(11Z)/16:0/26:1(11Z)) => 1-MLCL(0:0/16:0/16:0/16:0); enzyme: Cld1p (N1P9W4)
6. 2-MLCL(16:0/16:0/16:0/0:0) => CL(15:1(11Z)/15:1(11Z)/16:0/26:1(11Z)); enzyme: Taz1p (N1NWI7)

Pathway: Cardiolipin Biosynthesis CL(15:1(11Z)/15:1(11Z)/16:0/26:1(11Z)) (PW011840)